Lipoic acid metabolism in Parabacteroides merdae
Subsystem of 46503.2312 (emmamglass/PATHGENN), a genome-scale metabolic model of Parabacteroides merdae. It holds 3 reactions and 4 genes.
The model file names no subsystems; reactions are grouped by the subsystem or pathway that their identifiers have in BiGG, VMH, KEGG or MetaCyc, so a group may be only a fragment of its pathway.
The model names genes by KEGG entries, such as bdo:EL88_08185. These are probably homologs, not this organism's own genes.

reaction | equation | compartment | EC | gene rule | PMID
octanoyl-[acp]:protein N6-octanoyltransferase | Apoprotein + Octanoyl-ACP <-> Protein N6-(octanoyl)lysine + H+ + ACP | cytosol | 2.3.1.181 | bdo:EL88_08185 or pgi:PG_1343 or pdi:BDI_0529 | -
ATP:lipoate adenylyltransferase | (R)-Lipoic acid + ATP -> PPi + Lipoyl-AMP | cytosol | 2.7.7.63 | pdi:BDI_0689 | -
rxn07585 | Lipoyl-AMP + Apoprotein <-> Protein N6-(lipoyl)lysine + AMP + 2 H+ | cytosol | 2.7.7.63 | pdi:BDI_0689 | -

Genes: bdo:EL88_08185, pgi:PG_1343, pdi:BDI_0529, pdi:BDI_0689